Bile acid metabolism in Bacillus cereus BGSC 6E1
Subsystem of AGORA2 Bacillus cereus BGSC 6E1, a genome-scale metabolic model of Bacillus cereus BGSC 6E1, version 2.01. It holds 3 reactions and 26 genes.

- Glycodeoxycholic Acid + H2O -> deoxycholic acid + Glycine + H+ in the extracellular space. Glycodeoxycholate hydrolysis by bile salt hydrolase (EC 3.5.1.24), encoded by WP_001266382.1 or BCERE0004_RS15800 or BCERE0004_RS12025 or WP_001022205.1 or WP_000791596.1 or BCERE0004_RS03770 or WP_000135272.1 or WP_001240643.1 or BCERE0004_RS17050 or WP_000540634.1 or BCERE0004_RS17550 or BCERE0004_RS25540 or WP_000797222.1 or BCERE0004_RS03880 or WP_000402967.1 or WP_000331123.1 or WP_000755994.1 or WP_000726509.1 or BCERE0004_RS11800 or BCERE0004_RS17745 or WP_000734330.1 or BCERE0004_RS08465 or WP_033681233.1 or BCERE0004_RS25310.
- 3alpha,7alpha,12alpha,24-Tetrahydroxy-5beta-cholestanoyl-CoA + NAD+ <-> 3alpha,7alpha,12alpha-trihydroxy-24-oxo-5beta-cholestan-26-oyl-CoA(4-) + H+ + NADH in the cytosol. rxn03289, encoded by BCERE0004_RS24570 or WP_000486385.1.
- H2O + Taurodeoxycholic acid -> deoxycholic acid + Taurine in the extracellular space. Taurodeoxycholate hydrolysis by bile salt hydrolase (EC 3.5.1.24), encoded by WP_000540634.1 or BCERE0004_RS17550 or BCERE0004_RS25540 or WP_000797222.1 or BCERE0004_RS03880 or WP_001266382.1 or BCERE0004_RS15800 or WP_001022205.1 or BCERE0004_RS12025 or WP_000791596.1 or WP_000135272.1 or BCERE0004_RS03770 or BCERE0004_RS17050 or WP_001240643.1 or WP_000734330.1 or BCERE0004_RS25310 or WP_033681233.1 or BCERE0004_RS08465 or WP_000402967.1 or WP_000331123.1 or WP_000755994.1 or WP_000726509.1 or BCERE0004_RS17745 or BCERE0004_RS11800.

Genes: WP_001266382.1, BCERE0004_RS15800, BCERE0004_RS12025, WP_001022205.1, WP_000791596.1, BCERE0004_RS03770, WP_000135272.1, WP_001240643.1, BCERE0004_RS17050, WP_000540634.1, BCERE0004_RS17550, BCERE0004_RS25540, WP_000797222.1, BCERE0004_RS03880, WP_000402967.1, WP_000331123.1, WP_000755994.1, WP_000726509.1, BCERE0004_RS11800, BCERE0004_RS17745, WP_000734330.1, BCERE0004_RS08465, WP_033681233.1, BCERE0004_RS25310, BCERE0004_RS24570, WP_000486385.1